Pathway: Fatty acid biosynthesis - Escherichia coli O152:H28 SE11 (commensal)
KEGG pathway ecy00061
Organism: Escherichia coli O152:H28 SE11 (commensal) (Prokaryotes > Bacteria > Enterobacteria > Escherichia)
Projected from a reference pathway through KEGG orthologs, so not all of it need apply to this organism.
Class: Metabolism > Lipid metabolism

Fatty acid biosynthesis, elongation (module M00083, complete in this genome):
(1) Acetyl-[acyl-carrier protein] + Malonyl-[acyl-carrier protein] => Acetoacetyl-[acp]. Acetyl-[acyl-carrier protein] + Malonyl-[acyl-carrier protein] <=> Acetoacetyl-[acp] + CO2 + Acyl-carrier protein (R04355, EC 2.3.1.179, 2.3.1.41). Catalysed by 3-oxoacyl-[acyl-carrier-protein] synthase I: ECSE_2632; 3-oxoacyl-[acyl-carrier-protein] synthase II: ECSE_1159.
(2) Acetoacetyl-[acp] <=> (3R)-3-Hydroxybutanoyl-[acyl-carrier protein]. (3R)-3-Hydroxybutanoyl-[acyl-carrier protein] + NADP+ <=> Acetoacetyl-[acp] + NADPH + H+ (R04533, EC 1.1.1.100). Catalysed by 3-oxoacyl-[acyl-carrier protein] reductase: ECSE_1157, ECSE_0273.
(3) (3R)-3-Hydroxybutanoyl-[acyl-carrier protein] <=> But-2-enoyl-[acyl-carrier protein]. (3R)-3-Hydroxybutanoyl-[acyl-carrier protein] <=> But-2-enoyl-[acyl-carrier protein] + H2O (R04428, EC 4.2.1.59). Catalysed by 3-hydroxyacyl-[acyl-carrier protein] dehydratase / trans-2-decenoyl-[acyl-carrier protein] isomerase: ECSE_1015; 3-hydroxyacyl-[acyl-carrier-protein] dehydratase: ECSE_0179.
(4) But-2-enoyl-[acyl-carrier protein] <=> Butyryl-[acp]. Butyryl-[acp] + NAD+ <=> But-2-enoyl-[acyl-carrier protein] + NADH + H+ (R04429, EC 1.3.1.9). Catalysed by enoyl-[acyl-carrier protein] reductase I: ECSE_1340. Alternatively: Butyryl-[acp] + NADP+ <=> But-2-enoyl-[acyl-carrier protein] + NADPH + H+ (R04430, EC 1.3.1.10). Catalysed by enoyl-[acyl-carrier protein] reductase I: ECSE_1340.
(5) Butyryl-[acp] + Malonyl-[acyl-carrier protein] => 3-Oxohexanoyl-[acp]. Butyryl-[acp] + Malonyl-[acyl-carrier protein] <=> 3-Oxohexanoyl-[acp] + CO2 + Acyl-carrier protein (R04952, EC 2.3.1.179, 2.3.1.41). Catalysed by 3-oxoacyl-[acyl-carrier-protein] synthase I: ECSE_2632; 3-oxoacyl-[acyl-carrier-protein] synthase II: ECSE_1159.
(6) 3-Oxohexanoyl-[acp] <=> (3R)-3-Hydroxyhexanoyl-[acyl-carrier protein]. (3R)-3-Hydroxyhexanoyl-[acyl-carrier protein] + NADP+ <=> 3-Oxohexanoyl-[acp] + NADPH + H+ (R04953, EC 1.1.1.100). Catalysed by 3-oxoacyl-[acyl-carrier protein] reductase: ECSE_1157, ECSE_0273.
(7) (3R)-3-Hydroxyhexanoyl-[acyl-carrier protein] <=> trans-Hex-2-enoyl-[acp]. (3R)-3-Hydroxyhexanoyl-[acyl-carrier protein] <=> trans-Hex-2-enoyl-[acp] + H2O (R04954, EC 4.2.1.59). Catalysed by 3-hydroxyacyl-[acyl-carrier protein] dehydratase / trans-2-decenoyl-[acyl-carrier protein] isomerase: ECSE_1015; 3-hydroxyacyl-[acyl-carrier-protein] dehydratase: ECSE_0179.
(8) trans-Hex-2-enoyl-[acp] <=> Hexanoyl-[acp]. Hexanoyl-[acp] + NAD+ <=> trans-Hex-2-enoyl-[acp] + NADH + H+ (R04955, EC 1.3.1.9). Catalysed by enoyl-[acyl-carrier protein] reductase I: ECSE_1340. Alternatively: Hexanoyl-[acp] + NADP+ <=> trans-Hex-2-enoyl-[acp] + NADPH + H+ (R04956, EC 1.3.1.10). Catalysed by enoyl-[acyl-carrier protein] reductase I: ECSE_1340.
(9) Hexanoyl-[acp] + Malonyl-[acyl-carrier protein] => 3-Oxooctanoyl-[acp]. Hexanoyl-[acp] + Malonyl-[acyl-carrier protein] <=> 3-Oxooctanoyl-[acp] + CO2 + Acyl-carrier protein (R04957, EC 2.3.1.179, 2.3.1.41). Catalysed by 3-oxoacyl-[acyl-carrier-protein] synthase I: ECSE_2632; 3-oxoacyl-[acyl-carrier-protein] synthase II: ECSE_1159.
(10) 3-Oxooctanoyl-[acp] <=> (3R)-3-Hydroxyoctanoyl-[acyl-carrier protein]. (3R)-3-Hydroxyoctanoyl-[acyl-carrier protein] + NADP+ <=> 3-Oxooctanoyl-[acp] + NADPH + H+ (R04536, EC 1.1.1.100). Catalysed by 3-oxoacyl-[acyl-carrier protein] reductase: ECSE_1157, ECSE_0273.
(11) (3R)-3-Hydroxyoctanoyl-[acyl-carrier protein] <=> trans-Oct-2-enoyl-[acp]. (3R)-3-Hydroxyoctanoyl-[acyl-carrier protein] <=> trans-Oct-2-enoyl-[acp] + H2O (R04537, EC 4.2.1.59). Catalysed by 3-hydroxyacyl-[acyl-carrier protein] dehydratase / trans-2-decenoyl-[acyl-carrier protein] isomerase: ECSE_1015; 3-hydroxyacyl-[acyl-carrier-protein] dehydratase: ECSE_0179.
(12) trans-Oct-2-enoyl-[acp] <=> Octanoyl-[acp]. Octanoyl-[acp] + NAD+ <=> trans-Oct-2-enoyl-[acp] + NADH + H+ (R04958, EC 1.3.1.9). Catalysed by enoyl-[acyl-carrier protein] reductase I: ECSE_1340. Alternatively: Octanoyl-[acp] + NADP+ <=> trans-Oct-2-enoyl-[acp] + NADPH + H+ (R04959, EC 1.3.1.10). Catalysed by enoyl-[acyl-carrier protein] reductase I: ECSE_1340.
(13) Octanoyl-[acp] + Malonyl-[acyl-carrier protein] => 3-Oxodecanoyl-[acp]. Octanoyl-[acp] + Malonyl-[acyl-carrier protein] <=> 3-Oxodecanoyl-[acp] + CO2 + Acyl-carrier protein (R04960, EC 2.3.1.179, 2.3.1.41). Catalysed by 3-oxoacyl-[acyl-carrier-protein] synthase I: ECSE_2632; 3-oxoacyl-[acyl-carrier-protein] synthase II: ECSE_1159.
(14) 3-Oxodecanoyl-[acp] <=> (3R)-3-Hydroxydecanoyl-[acyl-carrier protein]. (3R)-3-Hydroxydecanoyl-[acyl-carrier protein] + NADP+ <=> 3-Oxodecanoyl-[acp] + NADPH (R04534, EC 1.1.1.100). Catalysed by 3-oxoacyl-[acyl-carrier protein] reductase: ECSE_1157, ECSE_0273.
(15) (3R)-3-Hydroxydecanoyl-[acyl-carrier protein] <=> trans-Dec-2-enoyl-[acp]. (3R)-3-Hydroxydecanoyl-[acyl-carrier protein] <=> trans-Dec-2-enoyl-[acp] + H2O (R04535, EC 4.2.1.59). Catalysed by 3-hydroxyacyl-[acyl-carrier protein] dehydratase / trans-2-decenoyl-[acyl-carrier protein] isomerase: ECSE_1015; 3-hydroxyacyl-[acyl-carrier-protein] dehydratase: ECSE_0179.
(16) trans-Dec-2-enoyl-[acp] <=> Decanoyl-[acp]. Decanoyl-[acp] + NAD+ <=> trans-Dec-2-enoyl-[acp] + NADH + H+ (R04961, EC 1.3.1.9). Catalysed by enoyl-[acyl-carrier protein] reductase I: ECSE_1340. Alternatively: Decanoyl-[acp] + NADP+ <=> trans-Dec-2-enoyl-[acp] + NADPH + H+ (R04962, EC 1.3.1.10). Catalysed by enoyl-[acyl-carrier protein] reductase I: ECSE_1340.
(17) Decanoyl-[acp] + Malonyl-[acyl-carrier protein] => 3-Oxododecanoyl-[acp]. Decanoyl-[acp] + Malonyl-[acyl-carrier protein] <=> 3-Oxododecanoyl-[acp] + CO2 + Acyl-carrier protein (R04963, EC 2.3.1.179, 2.3.1.41). Catalysed by 3-oxoacyl-[acyl-carrier-protein] synthase I: ECSE_2632; 3-oxoacyl-[acyl-carrier-protein] synthase II: ECSE_1159.
(18) 3-Oxododecanoyl-[acp] <=> (3R)-3-Hydroxydodecanoyl-[acyl-carrier protein]. (3R)-3-Hydroxydodecanoyl-[acyl-carrier protein] + NADP+ <=> 3-Oxododecanoyl-[acp] + NADPH + H+ (R04964, EC 1.1.1.100). Catalysed by 3-oxoacyl-[acyl-carrier protein] reductase: ECSE_1157, ECSE_0273.
(19) (3R)-3-Hydroxydodecanoyl-[acyl-carrier protein] <=> trans-Dodec-2-enoyl-[acp]. (3R)-3-Hydroxydodecanoyl-[acyl-carrier protein] <=> trans-Dodec-2-enoyl-[acp] + H2O (R04965, EC 4.2.1.59). Catalysed by 3-hydroxyacyl-[acyl-carrier protein] dehydratase / trans-2-decenoyl-[acyl-carrier protein] isomerase: ECSE_1015; 3-hydroxyacyl-[acyl-carrier-protein] dehydratase: ECSE_0179.
(20) trans-Dodec-2-enoyl-[acp] <=> Dodecanoyl-[acyl-carrier protein]. Dodecanoyl-[acyl-carrier protein] + NAD+ <=> trans-Dodec-2-enoyl-[acp] + NADH + H+ (R04724, EC 1.3.1.9). Catalysed by enoyl-[acyl-carrier protein] reductase I: ECSE_1340. Alternatively: Dodecanoyl-[acyl-carrier protein] + NADP+ <=> trans-Dodec-2-enoyl-[acp] + NADPH + H+ (R04725, EC 1.3.1.10). Catalysed by enoyl-[acyl-carrier protein] reductase I: ECSE_1340.
(21) Dodecanoyl-[acyl-carrier protein] + Malonyl-[acyl-carrier protein] => 3-Oxotetradecanoyl-[acp]. Dodecanoyl-[acyl-carrier protein] + Malonyl-[acyl-carrier protein] <=> 3-Oxotetradecanoyl-[acp] + CO2 + Acyl-carrier protein (R04726, EC 2.3.1.179, 2.3.1.41). Catalysed by 3-oxoacyl-[acyl-carrier-protein] synthase I: ECSE_2632; 3-oxoacyl-[acyl-carrier-protein] synthase II: ECSE_1159.
(22) 3-Oxotetradecanoyl-[acp] <=> (3R)-3-Hydroxytetradecanoyl-[acyl-carrier protein]. (3R)-3-Hydroxytetradecanoyl-[acyl-carrier protein] + NADP+ <=> 3-Oxotetradecanoyl-[acp] + NADPH + H+ (R04566, EC 1.1.1.100). Catalysed by 3-oxoacyl-[acyl-carrier protein] reductase: ECSE_1157, ECSE_0273.
(23) (3R)-3-Hydroxytetradecanoyl-[acyl-carrier protein] <=> trans-Tetradec-2-enoyl-[acp]. (3R)-3-Hydroxytetradecanoyl-[acyl-carrier protein] <=> trans-Tetradec-2-enoyl-[acp] + H2O (R04568, EC 4.2.1.59). Catalysed by 3-hydroxyacyl-[acyl-carrier protein] dehydratase / trans-2-decenoyl-[acyl-carrier protein] isomerase: ECSE_1015; 3-hydroxyacyl-[acyl-carrier-protein] dehydratase: ECSE_0179.
(24) trans-Tetradec-2-enoyl-[acp] <=> Tetradecanoyl-[acp]. Tetradecanoyl-[acp] + NAD+ <=> trans-Tetradec-2-enoyl-[acp] + NADH + H+ (R04966, EC 1.3.1.9). Catalysed by enoyl-[acyl-carrier protein] reductase I: ECSE_1340. Alternatively: Tetradecanoyl-[acp] + NADP+ <=> trans-Tetradec-2-enoyl-[acp] + NADPH + H+ (R04967, EC 1.3.1.10). Catalysed by enoyl-[acyl-carrier protein] reductase I: ECSE_1340.
(25) Tetradecanoyl-[acp] + Malonyl-[acyl-carrier protein] => 3-Oxohexadecanoyl-[acp]. Tetradecanoyl-[acp] + Malonyl-[acyl-carrier protein] <=> 3-Oxohexadecanoyl-[acp] + CO2 + Acyl-carrier protein (R04968, EC 2.3.1.179, 2.3.1.41). Catalysed by 3-oxoacyl-[acyl-carrier-protein] synthase I: ECSE_2632; 3-oxoacyl-[acyl-carrier-protein] synthase II: ECSE_1159.
(26) 3-Oxohexadecanoyl-[acp] <=> (3R)-3-Hydroxypalmitoyl-[acyl-carrier protein]. (3R)-3-Hydroxypalmitoyl-[acyl-carrier protein] + NADP+ <=> 3-Oxohexadecanoyl-[acp] + NADPH + H+ (R04543, EC 1.1.1.100). Catalysed by 3-oxoacyl-[acyl-carrier protein] reductase: ECSE_1157, ECSE_0273.
(27) (3R)-3-Hydroxypalmitoyl-[acyl-carrier protein] <=> trans-Hexadec-2-enoyl-[acp]. (3R)-3-Hydroxypalmitoyl-[acyl-carrier protein] <=> trans-Hexadec-2-enoyl-[acp] + H2O (R04544, EC 4.2.1.59). Catalysed by 3-hydroxyacyl-[acyl-carrier protein] dehydratase / trans-2-decenoyl-[acyl-carrier protein] isomerase: ECSE_1015; 3-hydroxyacyl-[acyl-carrier-protein] dehydratase: ECSE_0179.
(28) trans-Hexadec-2-enoyl-[acp] <=> Hexadecanoyl-[acp]. Hexadecanoyl-[acp] + NAD+ <=> trans-Hexadec-2-enoyl-[acp] + NADH + H+ (R04969, EC 1.3.1.9). Catalysed by enoyl-[acyl-carrier protein] reductase I: ECSE_1340. Alternatively: Hexadecanoyl-[acp] + NADP+ <=> trans-Hexadec-2-enoyl-[acp] + NADPH + H+ (R04970, EC 1.3.1.10). Catalysed by enoyl-[acyl-carrier protein] reductase I: ECSE_1340.

Fatty acid biosynthesis, initiation (module M00082, complete in this genome):
(1) Acetyl-CoA <=> Malonyl-CoA. ATP + Acetyl-CoA + HCO3- <=> ADP + Orthophosphate + Malonyl-CoA (R00742, EC 6.4.1.2). Catalysed by acetyl-CoA carboxylase, biotin carboxylase subunit: ECSE_3537; acetyl-CoA carboxylase carboxyl transferase subunit alpha: ECSE_0184; acetyl-CoA carboxylase carboxyl transferase subunit beta: ECSE_2625; acetyl-CoA carboxylase biotin carboxyl carrier protein: ECSE_3536.
(2) Malonyl-CoA => Malonyl-[acyl-carrier protein]. Malonyl-CoA + Acyl-carrier protein <=> CoA + Malonyl-[acyl-carrier protein] (R01626, EC 2.3.1.39). Catalysed by [acyl-carrier-protein] S-malonyltransferase: ECSE_1156.
(3) From the substrate of step 1: Acetyl-CoA => Acetyl-[acyl-carrier protein]. Reaction R01624. No gene is listed for this step.
(4) Acetyl-[acyl-carrier protein] + Malonyl-[acyl-carrier protein] => Acetoacetyl-[acp]. Reaction R04355 (ECSE_2632, ECSE_1159), as in step 1 of module M00083.
Alternative to steps 3-4: Acetyl-CoA + Malonyl-[acyl-carrier protein] => Acetoacetyl-[acp]. Acetyl-CoA + Malonyl-[acyl-carrier protein] <=> Acetoacetyl-[acp] + CoA + CO2 (R10707, EC 2.3.1.180). Catalysed by 3-oxoacyl-[acyl-carrier-protein] synthase III: ECSE_1155.

Further reactions:
Hexadecanoic acid => Palmitoyl-CoA. ATP + Hexadecanoic acid + CoA <=> AMP + Palmitoyl-CoA + Diphosphate (R01280, EC 6.2.1.3). Catalysed by long-chain-fatty-acid---CoA ligase: ECSE_1979.
Acyl-[acyl-carrier protein] + Malonyl-[acyl-carrier protein] => 3-Oxoacyl-[acyl-carrier protein]. Acyl-[acyl-carrier protein] + Malonyl-[acyl-carrier protein] <=> 3-Oxoacyl-[acyl-carrier protein] + CO2 + Acyl-carrier protein (R02768, EC 2.3.1.179, 2.3.1.41). Catalysed by 3-oxoacyl-[acyl-carrier-protein] synthase I: ECSE_2632; 3-oxoacyl-[acyl-carrier-protein] synthase II: ECSE_1159.
3-Oxoacyl-[acyl-carrier protein] <=> (3R)-3-Hydroxyacyl-[acyl-carrier protein]. (3R)-3-Hydroxyacyl-[acyl-carrier protein] + NADP+ <=> 3-Oxoacyl-[acyl-carrier protein] + NADPH + H+ (R02767, EC 1.1.1.100). Catalysed by 3-oxoacyl-[acyl-carrier protein] reductase: ECSE_1157, ECSE_0273.
(3R)-3-Hydroxyacyl-[acyl-carrier protein] <=> trans-2,3-Dehydroacyl-[acyl-carrier protein]. (3R)-3-Hydroxyacyl-[acyl-carrier protein] <=> trans-2,3-Dehydroacyl-[acyl-carrier protein] + H2O (R10208, EC 4.2.1.59). Catalysed by 3-hydroxyacyl-[acyl-carrier protein] dehydratase / trans-2-decenoyl-[acyl-carrier protein] isomerase: ECSE_1015; 3-hydroxyacyl-[acyl-carrier-protein] dehydratase: ECSE_0179.
trans-2,3-Dehydroacyl-[acyl-carrier protein] <=> Acyl-[acyl-carrier protein]. Acyl-[acyl-carrier protein] + NAD+ <=> trans-2,3-Dehydroacyl-[acyl-carrier protein] + NADH + H+ (R01403, EC 1.3.1.9). Catalysed by enoyl-[acyl-carrier protein] reductase I: ECSE_1340.
trans-2,3-Dehydroacyl-[acyl-carrier protein] <=> Acyl-[acyl-carrier protein]. Acyl-[acyl-carrier protein] + NADP+ <=> trans-2,3-Dehydroacyl-[acyl-carrier protein] + NADPH + H+ (R01404, EC 1.3.1.10). Catalysed by enoyl-[acyl-carrier protein] reductase I: ECSE_1340.
Hexadecanoyl-[acp] + Malonyl-[acyl-carrier protein] => 3-Oxostearoyl-[acp]. Hexadecanoyl-[acp] + Malonyl-[acyl-carrier protein] <=> 3-Oxostearoyl-[acp] + Acyl-carrier protein + CO2 (R07762, EC 2.3.1.179, 2.3.1.41). Catalysed by 3-oxoacyl-[acyl-carrier-protein] synthase I: ECSE_2632; 3-oxoacyl-[acyl-carrier-protein] synthase II: ECSE_1159.
3-Oxostearoyl-[acp] <=> (3R)-3-Hydroxyoctadecanoyl-[acyl-carrier protein]. 3-Oxostearoyl-[acp] + NADPH + H+ <=> (3R)-3-Hydroxyoctadecanoyl-[acyl-carrier protein] + NADP+ (R07763, EC 1.1.1.100). Catalysed by 3-oxoacyl-[acyl-carrier protein] reductase: ECSE_1157, ECSE_0273.
(3R)-3-Hydroxyoctadecanoyl-[acyl-carrier protein] <=> (2E)-Octadecenoyl-[acp]. (3R)-3-Hydroxyoctadecanoyl-[acyl-carrier protein] <=> (2E)-Octadecenoyl-[acp] + H2O (R07764, EC 2.3.1.-, 4.2.1.-). Catalysed by 3-hydroxyacyl-[acyl-carrier-protein] dehydratase: ECSE_0179.
(2E)-Octadecenoyl-[acp] <=> Octadecanoyl-[acyl-carrier protein]. (2E)-Octadecenoyl-[acp] + NADH + H+ <=> Octadecanoyl-[acyl-carrier protein] + NAD+ (R07765, EC 1.3.1.9). Catalysed by enoyl-[acyl-carrier protein] reductase I: ECSE_1340.
trans-Dec-2-enoyl-[acp] <=> cis-Dec-3-enoyl-[acp] (R07639, EC 5.3.3.14). Catalysed by 3-hydroxyacyl-[acyl-carrier protein] dehydratase / trans-2-decenoyl-[acyl-carrier protein] isomerase: ECSE_1015.
Long-chain fatty acid => Long-chain acyl-CoA. ATP + Long-chain fatty acid + CoA <=> AMP + Diphosphate + Long-chain acyl-CoA (R00390, EC 6.2.1.3). Catalysed by long-chain-fatty-acid---CoA ligase: ECSE_1979.

Compounds on the reference map, across all species:
Acetyl-CoA; Malonyl-CoA; Palmitoyl-CoA; Acyl-[acyl-carrier protein]; Acyl-carrier protein; Hexadecanoic acid; Malonate; Long-chain fatty acid; 3-Oxoacyl-[acyl-carrier protein]; trans-2,3-Dehydroacyl-[acyl-carrier protein]; (9Z)-Octadecenoic acid; Oleoyl-[acyl-carrier protein]; Malonyl-[acyl-carrier protein]; (3R)-3-Hydroxyacyl-[acyl-carrier protein]; Octadecanoic acid; Decanoic acid; Dodecanoic acid; Long-chain acyl-CoA; Acetyl-[acyl-carrier protein]; Octadecanoyl-[acyl-carrier protein]; cis-Dec-3-enoyl-[acp]; But-2-enoyl-[acyl-carrier protein]; (3R)-3-Hydroxybutanoyl-[acyl-carrier protein]; (3R)-3-Hydroxydecanoyl-[acyl-carrier protein]; (3R)-3-Hydroxyoctanoyl-[acyl-carrier protein]; (3R)-3-Hydroxypalmitoyl-[acyl-carrier protein]; (3R)-3-Hydroxytetradecanoyl-[acyl-carrier protein]; Dodecanoyl-[acyl-carrier protein]; Acetoacetyl-[acp]; Butyryl-[acp]; 3-Oxohexanoyl-[acp]; (3R)-3-Hydroxyhexanoyl-[acyl-carrier protein]; trans-Hex-2-enoyl-[acp]; Hexanoyl-[acp]; 3-Oxooctanoyl-[acp]; trans-Oct-2-enoyl-[acp]; Octanoyl-[acp]; 3-Oxodecanoyl-[acp]; trans-Dec-2-enoyl-[acp]; Decanoyl-[acp]; 3-Oxododecanoyl-[acp]; (3R)-3-Hydroxydodecanoyl-[acyl-carrier protein]; trans-Dodec-2-enoyl-[acp]; 3-Oxotetradecanoyl-[acp]; trans-Tetradec-2-enoyl-[acp]; Tetradecanoyl-[acp]; 3-Oxohexadecanoyl-[acp]; trans-Hexadec-2-enoyl-[acp]; Hexadecanoyl-[acp]; Octanoic acid; Tetradecanoic acid; (9Z)-Hexadecenoic acid; 3-Oxostearoyl-[acp]; (3R)-3-Hydroxyoctadecanoyl-[acyl-carrier protein]; (2E)-Octadecenoyl-[acp]; Hexadecenoyl-[acyl-carrier protein]; Long-chain acyl-[acyl-carrier protein]; n-7 Unsaturated acyl-[acyl-carrier protein]

Modules complete in this genome:
beta-Oxidation, acyl-CoA synthesis (M00086)
Fatty acid biosynthesis, initiation (M00082)
Fatty acid biosynthesis, elongation (M00083)

Related pathways:
Citrate cycle (TCA cycle); Fatty acid degradation; beta-Alanine metabolism; Glycerolipid metabolism; Glycerophospholipid metabolism; Pyruvate metabolism; Lipoic acid metabolism
